Synthesis and degradation of ketone bodies in Mycolicibacterium neoaurum
Subsystem of 1795.26 (emmamglass/ProbioticsAndWomensHealth), a genome-scale metabolic model of Mycolicibacterium neoaurum. It holds 4 reactions and 7 genes.
The model file names no subsystems; reactions are grouped by the subsystem or pathway that their identifiers have in BiGG, VMH, KEGG or MetaCyc, so a group may be only a fragment of its pathway.
The model names genes by KEGG entries, such as myn:MyAD_24210. These are probably homologs, not this organism's own genes.

1. 3-Hydroxybutanoate:Nad+ Oxidoreductase, Glyoxysome (rxn34633_c), EC 1.1.1.30
   (R)-3-Hydroxybutanoate + NAD <=> NADH + H+ + Acetoacetate  (cytosol)
   Genes: myn:MyAD_24210 or tth:TT_C0333 or myv:G155_01885

2. Acetoacetate Carboxy-Lyase (Acetone-Forming) (rxn00995_c), EC 4.1.1.4
   H+ + Acetoacetate => Acetone + CO2  (cytosol)
   Genes: acy:Anacy_5651 or myn:MyAD_07535

3. Hydroxymethylglutaryl Coa Synthase, Mitochondrial (rxn30395_c), EC 2.3.3.10, 4.1.3.5
   H2O + Acetyl-CoA + Acetoacetyl-CoA => HMG-CoA + CoA + H+  (cytosol)
   Genes: myn:MyAD_16180

4. Hydroxymethylglutaryl Coenzyme A Lyase (rxn27937_c), EC 4.1.3.4
   HMG-CoA => Acetyl-CoA + Acetoacetate  (cytosol)
   Genes: myn:MyAD_09355